GCA_000828055.2 (dienerlab/2026_strain_course): N10-formyl-tetrahydrofolate biosynthesis
Organism: an organism or community that the file does not name
16 reactions and 17 genes.

reaction | equation | compartment | EC | gene rule | PMID
rxn00693_c0: 5-Methyltetrahydrofolate:L-homocysteine S-methyltransferase | Homocysteine + 5-Methyltetrahydrofolate => L-Methionine + Tetrahydrofolate | cytosol | 2.1.1.13 | CP010523_2_4839 | -
rxn00684_c0: 5,6,7,8-Tetrahydrofolate:NAD+ oxidoreductase | NAD + Tetrahydrofolate <=> H+ + NADH + Dihydrofolate | cytosol | 1.5.1.3 | CP010523_2_14 or CP010523_2_2542 or CP010523_2_2728 or CP010523_2_2740 or CP010523_2_3277 or CP010523_2_3671 or CP010523_2_3747 or CP010523_2_4329 or CP010523_2_90 | -
rxn00686_c0: 5,6,7,8-Tetrahydrofolate:NADP+ oxidoreductase | NADP + Tetrahydrofolate <=> H+ + NADPH + Dihydrofolate | cytosol | 1.5.1.3 | CP010523_2_14 or CP010523_2_2542 or CP010523_2_2728 or CP010523_2_2740 or CP010523_2_3277 or CP010523_2_3671 or CP010523_2_3747 or CP010523_2_4329 or CP010523_2_90 | -
rxn01601_c0: Dihydrofolate:NAD+ oxidoreductase | NAD + Dihydrofolate <=> H+ + NADH + Folate | cytosol | 1.5.1.3 | CP010523_2_14 or CP010523_2_2542 or CP010523_2_2728 or CP010523_2_2740 or CP010523_2_3277 or CP010523_2_3671 or CP010523_2_3747 or CP010523_2_4329 or CP010523_2_90 | -
rxn01602_c0: Dihydrofolate:NADP+ oxidoreductase | H+ + NADPH + Folate => NADP + Dihydrofolate | cytosol | 1.5.1.3 | CP010523_2_14 or CP010523_2_2542 or CP010523_2_2728 or CP010523_2_2740 or CP010523_2_3277 or CP010523_2_3671 or CP010523_2_3747 or CP010523_2_4329 or CP010523_2_90 | -
rxn12649_c0: 5,6,7,8-tetrahydrofolate:NADP+ oxidoreductase | 2 H+ + 2 NADPH + Folate => 2 NADP + Tetrahydrofolate | cytosol | 1.5.1.3 | CP010523_2_14 or CP010523_2_2542 or CP010523_2_2728 or CP010523_2_2740 or CP010523_2_3277 or CP010523_2_3671 or CP010523_2_3747 or CP010523_2_4329 or CP010523_2_90 | -
rxn00692_c0: 5,10-Methylenetetrahydrofolate:glycine hydroxymethyltransferase | H2O + Glycine + 5-10-Methylenetetrahydrofolate <=> L-Serine + Tetrahydrofolate | cytosol | 2.1.2.1 | CP010523_2_1239 | -
rxn15964_c0: 5,10-methylenetetrahydromethanopterin:glycine hydroxymethyltransferase | L-Serine + H4MPT => H2O + Glycine + 5,10-Methylenetetrahydromethanopterin | cytosol | 2.1.2.1 | CP010523_2_1239 | - Closed in the default model.
rxn00908_c0: glycine synthase | NAD + Glycine + Tetrahydrofolate => CO2 + NH3 + NADH + 5-10-Methylenetetrahydrofolate | cytosol | 1.4.4.2 | CP010523_2_770 or CP010523_2_780 | -
rxn00907_c0: 5,10-methylenetetrahydrofolate:NADP+ oxidoreductase | NADP + 5-10-Methylenetetrahydrofolate <=> NADPH + 5-10-Methenyltetrahydrofolate | cytosol | 1.5.1.5 | CP010523_2_3898 | -
rxn01211_c0: 5,10-Methenyltetrahydrofolate 5-hydrolase(decyclizing) | H2O + 5-10-Methenyltetrahydrofolate <=> H+ + 10-Formyltetrahydrofolate | cytosol | 3.5.4.9 | CP010523_2_3898 | -
rxn01520_c0: 5,10-Methylenetetrahydrofolate:dUMP C-methyltransferase | 5-10-Methylenetetrahydrofolate + dUMP => Dihydrofolate + dTMP | cytosol | 2.1.1.45 | CP010523_2_875 | -
rxn11007_c0: TMDSf | 5-10-Methylenetetrahydrofolate + dUMP + FMNH2 <=> H+ + FMN + Tetrahydrofolate + dTMP | cytosol | 2.1.1.45 | CP010523_2_875 | -
rxn14120_c0: 5,6,7,8-Tetrahydrofolate:NAD+ oxidoreductase | 2 H+ + 2 NADH + Folate => 2 NAD + Tetrahydrofolate | cytosol | 1.5.1.3 | CP010523_2_14 or CP010523_2_2542 or CP010523_2_2728 or CP010523_2_2740 or CP010523_2_3277 or CP010523_2_3671 or CP010523_2_3747 or CP010523_2_4329 or CP010523_2_90 | -
rxn01653_c0: 5-Formyltetrahydrofolate cyclo-ligase (ADP-forming) | ATP + 5-Formyltetrahydrofolate => Phosphate + ADP + 5-10-Methenyltetrahydrofolate | cytosol | 6.3.3.2 | CP010523_2_762 | -
rxn16206_c0: 5-methyltetrahydropteroyltri-L-glutamate:L-selenohomocysteine Se-methyltransferase | 5-Methyltetrahydropteroyltri-L-glutamate + Selenohomocysteine <=> Tetrahydropteroyltri-L-glutamate + Selenomethionine | cytosol | 2.1.1.13 | CP010523_2_4839 or CP010523_2_4899 | -

Genes: CP010523_2_14, CP010523_2_2542, CP010523_2_2728, CP010523_2_2740, CP010523_2_3277, CP010523_2_3671, CP010523_2_3747, CP010523_2_4329, CP010523_2_90, CP010523_2_1239, CP010523_2_4839, CP010523_2_3898, CP010523_2_770, CP010523_2_780, CP010523_2_875, CP010523_2_762, CP010523_2_4899